Rhodosporidium toruloides-GEM_v1.3.0 (ranaabarghout/kinGEMs): Histidine metabolism
Organism: Rhodotorula toruloides NP11
23 reactions and 16 genes.
The model file names no subsystems; reactions are grouped by the subsystem or pathway that their identifiers have in BiGG, VMH, KEGG or MetaCyc, so a group may be only a fragment of its pathway.

- 3-aminopropanal + H2O + NAD => beta-alanine + 2 H+ + NADH in the cytoplasm. aldehyde dehydrogenase (3-aminopropanal, NAD) (EC 1.2.1.3), encoded by RHTO0S_21e01882g or RHTO_04310 or RHTO_04425 or RHTO_05680 or RHTO_05838. Rhea 30695; KEGG R00904; MetaNetX MNXR95748. Included by getModelFromHomology
- acetaldehyde + H2O + NADP(+) => acetate + 2 H+ + NADPH in the cytoplasm. aldehyde dehydrogenase (acetaldehyde, NADP) (EC 1.2.1.4), encoded by RHTO_04310 or RHTO_04425 or RHTO_05838. Rhea 25298; KEGG R00711; MetaNetX MNXR95750. Included by getModelFromHomology
- acetaldehyde + H2O + NAD => acetate + 2 H+ + NADH in the mitochondrion. aldehyde dehydrogenase (acetylaldehyde, NAD) (EC 1.2.1.5), encoded by RHTO_02062 or RHTO_04310 or RHTO_04425 or RHTO_05838. Rhea 25294; KEGG R00710; MetaNetX MNXR95749. Included by getModelFromHomology
- acetaldehyde + H2O + NADP(+) => acetate + 2 H+ + NADPH in the mitochondrion. aldehyde dehydrogenase (acetylaldehyde, NADP) (EC 1.2.1.5), encoded by RHTO_02062 or RHTO_04310 or RHTO_04425 or RHTO_05838. Rhea 25298; KEGG R00711; MetaNetX MNXR95750. Included by getModelFromHomology
- H2O + indol-3-ylacetaldehyde + NAD => 2 H+ + indole-3-acetate + NADH in the mitochondrion. aldehyde dehydrogenase (indole-3-acetaldehyde, NAD) (EC 1.2.1.5), encoded by RHTO_02062 or RHTO_04310 or RHTO_04425 or RHTO_05838. Rhea 30867; KEGG R02678; MetaNetX MNXR95744. Included by getModelFromHomology
- H2O + indol-3-ylacetaldehyde + NADP(+) => 2 H+ + indole-3-acetate + NADPH in the cytoplasm. aldehyde dehydrogenase (indole-3-acetaldehyde, NADP) (EC 1.2.1.4), encoded by RHTO_04310 or RHTO_04425 or RHTO_05838. MetaNetX MNXR95746. Included by getModelFromHomology
- H2O + indol-3-ylacetaldehyde + NADP(+) => 2 H+ + indole-3-acetate + NADPH in the mitochondrion. aldehyde dehydrogenase (indole-3-acetaldehyde, NADP) (EC 1.2.1.5), encoded by RHTO_02062 or RHTO_04310 or RHTO_04425 or RHTO_05838. MetaNetX MNXR95746. Included by getModelFromHomology
- H2O + NAD + phenylacetaldehyde => 2 H+ + NADH + phenylacetic acid in the cytoplasm. aldehyde dehydrogenase (phenylacetaldehyde, NAD) (EC 1.2.1.3), encoded by RHTO_04310 or RHTO_04425 or RHTO_05838. Rhea 21392; KEGG R02536; MetaNetX MNXR95743;MNXR141948. Included by getModelFromHomology
- 4-aminobutanal + H2O + NAD => gamma-aminobutyrate + 2 H+ + NADH in the mitochondrion. Aminobutyraldehyde dehydrogenase (EC 1.2.1.5), encoded by RHTO_02062 or RHTO_04310 or RHTO_04425 or RHTO_05838. Rhea 19105; KEGG R02549; MetaNetX MNXR95191. Included by getModelFromHomology
- ATP + PRPP => 5-phosphoribosyl-ATP + diphosphate in the cytoplasm. ATP phosphoribosyltransferase (EC 2.4.2.17), encoded by RHTO_07750. Rhea 18473; KEGG R01071; MetaNetX MNXR96132;MNXR139023. Included by getModelFromHomology
- 5-phosphoribosyl-ATP + H2O => 1-(5-phosphoribosyl)-5'-AMP + diphosphate + H+ in the cytoplasm. phosphoribosyl-ATP pyrophosphatase (EC 1.1.1.23, 3.5.4.19, 3.6.1.31), encoded by RHTO_00514. Rhea 22828; KEGG R04035; MetaNetX MNXR103155;MNXR139237. Included by getModelFromHomology
- 1-(5-phosphoribosyl)-5'-AMP + H2O => 1-(5-phospho-D-ribosyl)-5-[(5-phospho-D-ribosylamino)methylideneamino]imidazole-4-carboxamide in the cytoplasm. phosphoribosyl-AMP cyclohydrolase (EC 1.1.1.23, 3.5.4.19, 3.6.1.31), encoded by RHTO_00514. Rhea 20049; KEGG R04037; MetaNetX MNXR103154. Included by getModelFromHomology
- 1-(5-phospho-D-ribosyl)-5-[(5-phospho-D-ribosylamino)methylideneamino]imidazole-4-carboxamide => 5-[(5-phospho-1-deoxy-D-ribulos-1-ylamino)methylideneamino]-1-(5-phospho-D-ribosyl)imidazole-4-carboxamide in the cytoplasm. 1-(5-phosphoribosyl)-5-[(5-phosphoribosylamino)methylideneamino)imidazole-4-carboxamide isomerase (EC 5.3.1.16), encoded by RHTO_00551. Rhea 15469; KEGG R04640; MetaNetX MNXR103169. Included by getModelFromHomology
- 5-[(5-phospho-1-deoxy-D-ribulos-1-ylamino)methylideneamino]-1-(5-phospho-D-ribosyl)imidazole-4-carboxamide + L-glutamine => AICAR + D-erythro-1-(imidazol-4-yl)glycerol 3-phosphate + H+ + L-glutamate in the cytoplasm. Imidazole-glycerol-3-phosphate synthase (EC 2.4.2.-, 4.1.3.-), encoded by RHTO_00280. Rhea 24793; KEGG R04558; MetaNetX MNXR100811. Included by getModelFromHomology
- D-erythro-1-(imidazol-4-yl)glycerol 3-phosphate => 3-(imidazol-4-yl)-2-oxopropyl dihydrogen phosphate + H2O in the cytoplasm. imidazoleglycerol-phosphate dehydratase (EC 4.2.1.19), encoded by RHTO_02077. Rhea 11040; KEGG R03457; MetaNetX MNXR100813. Included by getModelFromHomology
- 3-(imidazol-4-yl)-2-oxopropyl dihydrogen phosphate + L-glutamate => 2-oxoglutarate + L-histidinol phosphate in the cytoplasm. histidinol-phosphate transaminase (EC 2.6.1.9), encoded by RHTO_06254. Rhea 23744; KEGG R03243; MetaNetX MNXR95852. Included by getModelFromHomology
- H2O + L-histidinol phosphate => L-histidinol + phosphate in the cytoplasm. histidinol-phosphatase (EC 3.1.3.15), encoded by RHTO_06924. Rhea 14465; KEGG R03013; MetaNetX MNXR100642. Included by getModelFromHomology
- H2O + L-histidinol + 2 NAD => 3 H+ + L-histidine + 2 NADH in the cytoplasm. histidinol dehydrogenase (EC 1.1.1.23, 3.5.4.19, 3.6.1.31), encoded by RHTO_00518. Rhea 20641; KEGG R01158; MetaNetX MNXR100587. Included by getModelFromHomology
- L-histidine + S-adenosyl-L-methionine => H+ + N(pros)-methyl-L-histidine + S-adenosyl-L-homocysteine in the cytoplasm. hnRNP arginine N-methyltransferase (EC 2.1.1.-), encoded by RHTO_05715. KEGG R01159; MetaNetX MNXR95957. Included by getModelFromHomology
- acetaldehyde + H2O + NAD => acetate + H+ + NADH in the cytoplasm. acetaldehyde dehydrogenase (EC 1.2.1.3), encoded by RHTO0S_21e01882g or RHTO_02062 or RHTO_04310 or RHTO_04425 or RHTO_05680 or RHTO_05838. Rhea 25294; KEGG R00710; MetaNetX MNXR95749. Included by getModelFromHomology
- raffinose => D-fructose + melibiose in the extracellular. raffinose invertase (EC 5.3.1.16), encoded by RHTO_00551. KEGG R02410;R06100; MetaNetX MNXR138738;MNXR139103. Included by getModelFromHomology
- H2O + NAD + Imidazole-4-acetaldehyde => H+ + NADH + Imidazole-4-acetate in the cytoplasm. Imidazole acetaldehyde:NAD+ oxidoreductase (EC 1.2.1.3), encoded by RHTO0S_21e01882g. Rhea 31059; KEGG R04065; MetaNetX MNXR95745. Included by getModelFromHomology
- S-adenosyl-L-methionine + carnosine => H+ + S-adenosyl-L-homocysteine + anserine in the cytoplasm. S-adenosyl-L-methionine:carnosine N-methyltransferase (EC 2.1.1.22), encoded by RHTO_05909. Rhea 14205; KEGG R02144; MetaNetX MNXR107333. Included by getModelFromHomology

Genes: RHTO_00551, RHTO0S_21e01882g, RHTO_04310, RHTO_04425, RHTO_05680, RHTO_05838, RHTO_02062, RHTO_07750, RHTO_00518, RHTO_06924, RHTO_06254, RHTO_05715, RHTO_00280, RHTO_02077, RHTO_00514, RHTO_05909